2702.176 (emmamglass/Gardnerella_Pangenome): Amino sugar and nucleotide sugar metabolism
Organism: Gardnerella vaginalis
14 reactions and 14 genes.
The model file names no subsystems; reactions are grouped by the subsystem or pathway that their identifiers have in BiGG, VMH, KEGG or MetaCyc, so a group may be only a fragment of its pathway.
Gene identifiers with a prefix, such as gvh:HMPREF9231_0227, appear to be sequence matches in KEGG and can belong to other species.

reaction | equation | compartment | EC | gene rule | PMID
rxn02285_c: UDP-N-acetylmuramate:NADP+ oxidoreductase | UDP-MurNAc + NADP <=> NADPH + H+ + UDP-N-acetylglucosamine enolpyruvate | cytosol | 1.1.1.158, 1.3.1.98 | gvh:HMPREF9231_0227 | -
rxn02284_c: UDP-N-acetylmuramate:NADP+ oxidoreductase | UDP-MurNAc + NAD <=> NADH + H+ + UDP-N-acetylglucosamine enolpyruvate | cytosol | 1.1.1.158, 1.3.1.98 | gvh:HMPREF9231_0227 | -
rxn15005_c: chitobiose N-acetylglucosaminohydrolase | Chitobiose + H2O <=> 2 N-Acetyl-beta-D-glucosamine | cytosol | 3.2.1.52 | vig:BKP57_05100 or air:NCTC12972_01135 or gdj:Gdia_1396 or acel:acsn021_26320 | -
rxn06152_c: [1,4-(N-Acetyl-beta-D-glucosaminyl)]n glycanohydrolase | H2O <=> N-Acetyl-D-glucosaminide | cytosol | 3.2.1.14 | roc:HF520_08005 | -
rxn15160_c: [1,4-(N-Acetyl-beta-D-glucosaminyl)]n glycanohydrolase | H2O => N-Acetyl-beta-D-glucosamine | cytosol | 3.2.1.14 | roc:HF520_08005 | -
rxn07476_c: Udp-4-Deoxy-4-Formamido-L-Arabinose:Undecaprenyl-Phosphate 4-Deoxy-4-Formamido-L-Arabinosyltransferase | UDP-L-Ara4FN + H+ + Undecaprenylphosphate <=> Undecaprenyl phosphate alpha-L-Ara4FN + UDP | cytosol | 2.4.2.-, 2.7.8.30 | pmai:CF386_10915 | -
rxn00461_c: Phosphoenolpyruvate:Udp-N-Acetyl-D-Glucosamine 1-Carboxyvinyl-Transferase | UDP-N-acetylglucosamine + Phosphoenolpyruvate => UDP-N-acetylglucosamine enolpyruvate + Phosphate | cytosol | 2.5.1.7 | gvh:HMPREF9231_1225 | -
rxn30068_c: Udp-N-Acetylglucosamine Diphosphorylase | UTP + N-Acetyl-D-glucosamine1-phosphate <=> PPi + UDP-N-acetylglucosamine | cytosol | 2.7.7.23 | gvh:HMPREF9231_0599 | -
rxn30020_c: Glucosamine-1-Phosphate N-Acetyltransferase | D-Glucosamine1-phosphate + Acetyl-CoA => CoA + H+ + N-Acetyl-D-glucosamine1-phosphate | cytosol | 2.3.1.157 | gvh:HMPREF9231_0599 | -
rxn33205_c: Glucosamine-Phosphate N-Acetyltransferase | D-Glucosamine phosphate + Acetyl-CoA => N-Acetyl-D-glucosamine 6-phosphate + CoA + H+ | cytosol | 2.3.1.4 | taa:NMY3_00921 | -
rxn01484_c: N-Acetyl-D-glucosamine-6-phosphate amidohydrolase | H2O + N-Acetyl-D-glucosamine 6-phosphate <=> Acetate + D-Glucosamine phosphate | cytosol | 3.5.1.25 | gvh:HMPREF9231_0061 | -
rxn32450_c: Phosphoglucosamine Mutase | D-Glucosamine phosphate <=> D-Glucosamine1-phosphate | cytosol | 5.4.2.10 | gvh:HMPREF9231_1123 | -
rxn15061_c: D-Glucosamine-6-Phosphate Aminohydrolase (Ketol Isomerizing) | H2O + D-Glucosamine phosphate <=> NH3 + 6-O-phosphonato-beta-D-fructofuranose | cytosol | 3.5.99.6 | gvh:HMPREF9231_0060 | -
rxn01506_c: N-Acetyl-D-glucosamine 6-phosphate 2-epimerase | N-Acetyl-D-glucosamine 6-phosphate <=> N-Acetylmannosamine 6-phosphate | cytosol | 5.1.3.9 | gvg:HMPREF0421_20175 | -

Genes: gvh:HMPREF9231_1225, gvh:HMPREF9231_0227, gvh:HMPREF9231_0599, taa:NMY3_00921, vig:BKP57_05100, air:NCTC12972_01135, gdj:Gdia_1396, acel:acsn021_26320, gvh:HMPREF9231_1123, gvh:HMPREF9231_0060, roc:HF520_08005, pmai:CF386_10915, gvh:HMPREF9231_0061, gvg:HMPREF0421_20175